Skeletal Muscle ['T3(81403)'] (ACabbia/tissueModels-distance): Fatty acid oxidation, peroxisome
Organism: an organism or community that the file does not name
13 reactions and 7 genes.
The model file names no subsystems; reactions are grouped by the subsystem or pathway that their identifiers have in BiGG, VMH, KEGG or MetaCyc, so a group may be only a fragment of its pathway.

1. Beta oxidation of long chain fatty acid (FAOXC200180x)
   icosanoyl-CoA + coenzyme A(4-) + H2O + NAD(1-) + dioxygen -> acetyl-CoA(4-) + hydrogen peroxide + H+ + NADH(2-) + stearoyl-CoA(4-)  (peroxisome)
   Genes: (HGNC:10606 and HGNC:119 and (HGNC:3247 or HGNC:5213)) or (HGNC:119 and (HGNC:3247 or HGNC:5213) and HGNC:82)

2. Beta oxidation of long chain fatty acid (FAOXC180x)
   coenzyme A(4-) + H2O + NAD(1-) + dioxygen + stearoyl-CoA(4-) -> acetyl-CoA(4-) + hydrogen peroxide + H+ + NADH(2-) + palmitoyl-CoA(4-)  (peroxisome)
   Genes: (HGNC:10606 and HGNC:119 and (HGNC:3247 or HGNC:5213)) or (HGNC:119 and (HGNC:3247 or HGNC:5213) and HGNC:82)

3. Beta oxidation of long chain fatty acid (FAOXC2242046x)
   (7Z,10Z,13Z,16Z)-docosatetraenoyl-CoA(4-) + coenzyme A(4-) + H2O + NAD(1-) + dioxygen -> acetyl-CoA(4-) + arachidonoyl-CoA(4-) + hydrogen peroxide + H+ + NADH(2-)  (peroxisome)
   Genes: (HGNC:10606 and HGNC:119 and (HGNC:3247 or HGNC:5213)) or (HGNC:119 and (HGNC:3247 or HGNC:5213) and HGNC:82)

4. Beta oxidation of long chain fatty acid (FAOXC2452253x)
   coenzyme A(4-) + H2O + NAD(1-) + dioxygen + (6Z,9Z,12Z,15Z,18Z)-tetracosapentaenoyl-CoA -> acetyl-CoA(4-) + (7Z,10Z,13Z,16Z,19Z)-docosapentaenoyl-CoA(4-) + hydrogen peroxide + H+ + NADH(2-)  (peroxisome)
   Genes: (HGNC:10606 and HGNC:119 and (HGNC:3247 or HGNC:5213)) or (HGNC:119 and (HGNC:3247 or HGNC:5213) and HGNC:82)

5. Beta oxidation of long chain fatty acid (FAOXC2452256x)
   coenzyme A(4-) + H2O + NAD(1-) + dioxygen + (6Z,9Z,12Z,15Z,18Z)-tetracosapentaenoyl-CoA(4-) -> acetyl-CoA(4-) + docosa-4,7,10,13,16-pentaenoyl coenzyme A + hydrogen peroxide + H+ + NADH(2-)  (peroxisome)
   Genes: (HGNC:10606 and HGNC:119 and (HGNC:3247 or HGNC:5213)) or (HGNC:119 and (HGNC:3247 or HGNC:5213) and HGNC:82)

6. Beta oxidation of long chain fatty acid (FAOXC2251836x)
   2 coenzyme A(4-) + docosa-4,7,10,13,16-pentaenoyl coenzyme A + 2 H2O + 2 NAD(1-) -> 2 acetyl-CoA(4-) + 2 H+ + gamma-linolenoyl-CoA(4-) + 2 NADH(2-)  (peroxisome)
   Genes: (HGNC:119 and HGNC:3247 and HGNC:82) or (HGNC:119 and HGNC:5213 and HGNC:82)

7. Beta oxidation of long chain fatty acid (FAOXC183806x)
   5 coenzyme A(4-) + 5 H2O + gamma-linolenoyl-CoA(4-) + 5 NAD(1-) + 2 dioxygen -> 5 acetyl-CoA(4-) + 2 hydrogen peroxide + 5 H+ + 5 NADH(2-) + octanoyl-CoA(4-)  (peroxisome)
   Genes: (HGNC:119 and HGNC:3247 and HGNC:82) or (HGNC:119 and HGNC:5213 and HGNC:82)

8. Beta oxidation of long chain fatty acid (FAOXC2252053x)
   coenzyme A(4-) + docosa-4,7,10,13,16-pentaenoyl coenzyme A + H2O + NAD(1-) + dioxygen -> acetyl-CoA(4-) + hydrogen peroxide + H+ + NADH(2-) + (5Z,8Z,11Z,14Z,17Z)-icosapentaenoyl-CoA(4-)  (peroxisome)
   Genes: (HGNC:119 and HGNC:3247 and HGNC:82) or (HGNC:119 and HGNC:5213 and HGNC:82)

9. Beta oxidation of long chain fatty acid (FAOXC2051843x)
   coenzyme A(4-) + H2O + NAD(1-) + (5Z,8Z,11Z,14Z,17Z)-icosapentaenoyl-CoA(4-) -> acetyl-CoA(4-) + H+ + NADH(2-) + (6Z,9Z,12Z,15Z)-octadecatetraenoyl-CoA(4-)  (peroxisome)
   Genes: (HGNC:119 and HGNC:3247 and HGNC:82) or (HGNC:119 and HGNC:5213 and HGNC:82)

10. Beta oxidation of long chain fatty acid (FAOXC246226x)
   coenzyme A(4-) + H2O + NAD(1-) + dioxygen + (6Z,9Z,12Z,15Z,18Z,21Z)-tetracosahexaenoyl-CoA(4-) -> acetyl-CoA(4-) + docosahexaenoyl-CoA(4-) + hydrogen peroxide + H+ + NADH(2-)  (peroxisome)
   Genes: (HGNC:10606 and HGNC:119 and (HGNC:3247 or HGNC:5213)) or (HGNC:119 and (HGNC:3247 or HGNC:5213) and HGNC:82)

11. Beta oxidation of long chain fatty acid (FAOXC226205x)
   docosahexaenoyl-CoA(4-) + coenzyme A(4-) + FAD + H2O + NAD(1-) + NADPH(4-) -> acetyl-CoA(4-) + FADH2(2-) + NADH(2-) + NADP(3-) + (5Z,8Z,11Z,14Z,17Z)-icosapentaenoyl-CoA(4-)  (peroxisome)
   Genes: (HGNC:10606 and HGNC:119 and HGNC:2754 and (HGNC:3247 or HGNC:5213)) or (HGNC:119 and HGNC:2754 and (HGNC:3247 or HGNC:5213) and HGNC:82)

12. Beta oxidation of long chain fatty acid (FAOXC260240x)
   coenzyme A(4-) + H2O + hexacosanoyl-CoA(4-) + NAD(1-) + dioxygen -> acetyl-CoA(4-) + hydrogen peroxide + H+ + NADH(2-) + tetracosanoyl-CoA(4-)  (peroxisome)
   Genes: (HGNC:10606 and HGNC:119 and (HGNC:3247 or HGNC:5213)) or (HGNC:119 and (HGNC:3247 or HGNC:5213) and HGNC:82)

13. Phytanoyl-CoA dioxygenase, peroxisomal (PHYHx), EC 1.14.11.18
   2-oxoglutarate(2-) + dioxygen + phytanoyl-CoA(4-) -> CO2 + 2-hydroxyphytanoyl-CoA(4-) + succinate(2-)  (peroxisome)
   Genes: HGNC:8940

Genes: HGNC:10606, HGNC:119, HGNC:3247, HGNC:5213, HGNC:82, HGNC:2754, HGNC:8940